Steroid degradation in Streptomyces albus J1074
Subsystem of KEGG-3 (Salb-GEM), a genome-scale metabolic model of Streptomyces albus J1074. It holds 11 reactions and 20 genes.

reaction | equation | compartment | EC | gene rule | PMID
Cholesterol:oxygen oxidoreductase | Oxygen + Cholesterol <-> Hydrogen peroxide + Cholest-4-en-3-one | system | 1.1.3.6 | WP_003948550.1 | -
cholest-4-en-3-one,[reduced ferredoxin]:oxygen oxidoreductase [(25S)-3-oxocholest-4-en-26-oate forming] | 3 Oxygen + 6 H+ + 6 Reduced ferredoxin + Cholest-4-en-3-one <-> 4 H2O + 6 Oxidized ferredoxin + Delta4-Dafachronic acid | system | 1.14.15.29 | WP_008413051.1 or WP_003950346.1 or WP_003946583.1 or WP_003951357.1 | -
androsta-1,4-diene-3,17-dione,[reduced ferredoxin]:oxygen oxidoreductase (9alpha-hydroxylating) | Oxygen + 2 H+ + 2 Reduced ferredoxin + Androsta-1,4-diene-3,17-dione <-> H2O + 2 Oxidized ferredoxin + 9alpha-Hydroxyandrosta-1,4-diene-3,17-dione | system | 1.14.15.30 | WP_003950191.1 or WP_015507316.1 | -
cholest-4-en-3-one,reduced [2Fe-2S] ferredoxin:oxygen oxidoreductase [(25R)-3-oxocholest-4-en-26-oate forming] | 3 Oxygen + 6 Reduced ferredoxin + Cholest-4-en-3-one <-> 4 H2O + 6 Oxidized ferredoxin + (25R)-3-Oxocholest-4-en-26-oate | system | 1.14.15.28 | WP_003951535.1 or WP_008413051.1 or WP_003950346.1 or WP_003946683.1 or WP_003951357.1 | -
testosterone:NAD+ 17-oxidoreductase | NAD+ + Testosterone <-> NADH + H+ + Androstenedione | system | 1.1.1.51, 1.1.1.239 | WP_003947246.1 or WP_003951438.1 or WP_003947165.1 | -
testosterone:NADP+ 17-oxidoreductase | NADP+ + Testosterone <-> NADPH + H+ + Androstenedione | system | 1.1.1.51, 1.1.1.64 | WP_003947246.1 or WP_003951438.1 or WP_003947165.1 | -
3-hydroxy-9,10-secoandrosta-1,3,5(10)-triene-9,17-dione,FMNH2:oxygen oxidoreductase | Oxygen + Reduced FMN + 3-Hydroxy-9,10-secoandrosta-1,3,5(10)-triene-9,17-dione <-> H2O + FMN + 3,4-Dihydroxy-9,10-secoandrosta-1,3,5(10)-triene-9,17-dione | system | 1.14.14.12 | WP_008412057.1 or WP_003952262.1 | -
4,5:9,10-diseco-3-hydroxy-5,9,17-trioxoandrosta-1(10),2-diene-4-oate hydrolase ( (2Z,4Z)-2-hydroxyhexa-2,4-dienoate-forming) | H2O + 3-Hydroxy-5,9,17-trioxo-4,5:9,10-disecoandrosta-1(10),2-dien-4-oate <-> 3-[(3aS,4S,7aS)-7a-Methyl-1,5-dioxo-octahydro-1H-inden-4-yl]propanoate + (2Z,4Z)-2-Hydroxyhexa-2,4-dienoate | system | 3.7.1.17 | WP_003951990.1 or WP_003948914.1 or WP_003950712.1 | -
3-[(3aS,4S,7aS)-7a-methyl-1,5-dioxo-octahydro-1H-inden-4-yl]propanoate:CoA ligase (AMP-forming) | ATP + CoA + 3-[(3aS,4S,7aS)-7a-Methyl-1,5-dioxo-octahydro-1H-inden-4-yl]propanoate <-> Diphosphate + AMP + 3-[(3aS,4S,7aS)-7a-Methyl-1,5-dioxo-octahydro-1H-inden-4-yl]propanoyl-CoA | system | 6.2.1.41 | WP_015507662.1 or WP_041826607.1 or WP_015507663.1 | -
epiandrosterone:NAD+ oxidoreductase | NAD+ + Epiandrosterone <-> NADH + H+ + 5alpha-Androstane-3,17-dione | system | 1.1.1.51 | WP_003947246.1 or WP_003951438.1 or WP_003947165.1 | -
dehydroepiandrosterone:NAD+ oxidoreductase | NAD+ + Dehydroepiandrosterone <-> NADH + H+ + 5-Androstene-3,17-dione | system | 1.1.1.51 | WP_003947246.1 or WP_003951438.1 or WP_003947165.1 | -

Genes: WP_003948550.1, WP_003947246.1, WP_003951438.1, WP_003947165.1, WP_008412057.1, WP_003952262.1, WP_003950191.1, WP_015507316.1, WP_003951990.1, WP_003948914.1, WP_003950712.1, WP_015507662.1, WP_041826607.1, WP_015507663.1, WP_008413051.1, WP_003950346.1, WP_003946583.1, WP_003951357.1, WP_003951535.1, WP_003946683.1